AGORA2 Salmonella enterica subsp enterica serovar Enteritidis str 648903 1 6: Selenoamino acid metabolism
Organism: Salmonella enterica subsp enterica serovar Enteritidis str 648903 1 6
3 reactions and 4 genes.

1. Se-Adenosylselenohomocysteine Hydrolase (SEAHCYSHYD), EC 3.3.1.1
   H2O + Se-Adenosylselenohomocysteine => Adenosine + Selenohomocysteine  (cytosol)
   Genes: WP_001007166.1

2. Selenophosphate Synthase (SELNPS), EC 2.7.9.3
   ATP + H2O + Selenide => AMP + phosphate + Selenophosphate  (cytosol)
   Genes: SEEE0316_RS27055 or WP_000434523.1

3. selenocysteine synthase (SELCYSS), EC 2.9.1.1
   Selenophosphate + L-Seryl-tRNA(Sec) => H+ + phosphate + L-Selenocysteinyl-tRNA(Sec)  (cytosol)
   Genes: WP_000933988.1